A KEGG organism pathway
Organism: Paucibacter sediminis (Prokaryotes > Bacteria > Betaproteobacteria > Roseateles)
Genes are placed on KEGG's reference pathway by orthology. The organism may not use every step.
Only part of this genome's gene assignments is listed here.

Reaction sequence 1 (genes listed for only part of it)
1) D-Fructose 6-phosphate => D-Glucosamine 6-phosphate. Reaction R00768.
2) D-Glucosamine 6-phosphate => alpha-D-Glucosamine 1-phosphate. alpha-D-Glucosamine 1-phosphate <=> D-Glucosamine 6-phosphate (R02060, EC 5.4.2.10). Catalysed by phosphoglucosamine mutase: glmM (PFX98_21475).
3) alpha-D-Glucosamine 1-phosphate => N-Acetyl-alpha-D-glucosamine 1-phosphate. Acetyl-CoA + alpha-D-Glucosamine 1-phosphate <=> CoA + N-Acetyl-alpha-D-glucosamine 1-phosphate (R05332, EC 2.3.1.157). Catalysed by bifunctional UDP-N-acetylglucosamine pyrophosphorylase / glucosamine-1-phosphate N-acetyltransferase: glmU (PFX98_02530).
4) N-Acetyl-alpha-D-glucosamine 1-phosphate => UDP-N-acetyl-alpha-D-glucosamine. UTP + N-Acetyl-alpha-D-glucosamine 1-phosphate <=> Diphosphate + UDP-N-acetyl-alpha-D-glucosamine (R00416, EC 2.7.7.23). Catalysed by bifunctional UDP-N-acetylglucosamine pyrophosphorylase / glucosamine-1-phosphate N-acetyltransferase: glmU.
5) UDP-N-acetyl-alpha-D-glucosamine => UDP-N-acetyl-3-(1-carboxyvinyl)-D-glucosamine. Reaction R00660.
6) UDP-N-acetyl-3-(1-carboxyvinyl)-D-glucosamine => UDP-N-acetylmuramate. UDP-N-acetylmuramate + NAD+ <=> UDP-N-acetyl-3-(1-carboxyvinyl)-D-glucosamine + NADH + H+ (R03191, EC 1.3.1.98). Catalysed by UDP-N-acetylmuramate dehydrogenase: murB (PFX98_17470). Alternatively: UDP-N-acetylmuramate + NADP+ <=> UDP-N-acetyl-3-(1-carboxyvinyl)-D-glucosamine + NADPH + H+ (R03192, EC 1.3.1.98). Catalysed by UDP-N-acetylmuramate dehydrogenase: murB.

Reaction sequence 2 (genes listed for only part of it)
1) D-Glucose 1-phosphate => dTDP-glucose. dTTP + D-Glucose 1-phosphate <=> Diphosphate + dTDP-glucose (R02328, EC 2.7.7.24). Catalysed by glucose-1-phosphate thymidylyltransferase: rfbA (PFX98_14085).
2) dTDP-glucose => dTDP-4-oxo-6-deoxy-D-glucose. dTDP-glucose <=> dTDP-4-oxo-6-deoxy-D-glucose + H2O (R06513, EC 4.2.1.46). Catalysed by dTDP-glucose 4,6-dehydratase: rfbB (PFX98_14095).
3) dTDP-4-oxo-6-deoxy-D-glucose <=> dTDP-4-dehydro-beta-L-rhamnose (R06514, EC 5.1.3.13). Catalysed by dTDP-4-dehydrorhamnose 3,5-epimerase: rfbC (PFX98_14080).
4) dTDP-4-dehydro-beta-L-rhamnose => dTDP-L-rhamnose. Reaction R02777.

Reaction sequence 3 (genes listed for only part of it)
1) D-Ribulose 5-phosphate => D-Arabinose 5-phosphate. Reaction R01530.
2) D-Arabinose 5-phosphate => 3-Deoxy-D-manno-octulosonate 8-phosphate. 3-Deoxy-D-manno-octulosonate 8-phosphate + Orthophosphate <=> Phosphoenolpyruvate + D-Arabinose 5-phosphate + H2O (R03254, EC 2.5.1.55). Catalysed by 2-dehydro-3-deoxyphosphooctonate aldolase (KDO 8-P synthase): kdsA (PFX98_20585).
3) 3-Deoxy-D-manno-octulosonate 8-phosphate => 3-Deoxy-D-manno-octulosonate. Reaction R03350.
4) 3-Deoxy-D-manno-octulosonate => CMP-3-deoxy-D-manno-octulosonate. CTP + 3-Deoxy-D-manno-octulosonate <=> Diphosphate + CMP-3-deoxy-D-manno-octulosonate (R03351, EC 2.7.7.38). Catalysed by 3-deoxy-manno-octulosonate cytidylyltransferase (CMP-KDO synthetase): kdsB (PFX98_22755).

Reaction sequence 4 (genes listed for only part of it)
1) Sedoheptulose 7-phosphate <=> D-glycero-alpha-D-manno-Heptose 7-phosphate (R09769, EC 5.3.1.28). Catalysed by D-sedoheptulose 7-phosphate isomerase: PFX98_12550.
2) D-glycero-alpha-D-manno-Heptose 7-phosphate => D-glycero-alpha-D-manno-Heptose 1,7-bisphosphate. Reaction R09770.
3) D-glycero-alpha-D-manno-Heptose 1,7-bisphosphate => D-glycero-alpha-D-manno-Heptose 1-phosphate. D-glycero-alpha-D-manno-Heptose 1,7-bisphosphate + H2O <=> D-glycero-alpha-D-manno-Heptose 1-phosphate + Orthophosphate (R09771, EC 3.1.3.83). Catalysed by D-glycero-D-manno-heptose 1,7-bisphosphate phosphatase: gmhB (PFX98_03595).
4) D-glycero-alpha-D-manno-Heptose 1-phosphate => GDP-D-glycero-alpha-D-manno-heptose. Reaction R09772.

Further reactions
Sedoheptulose 7-phosphate <=> D-glycero-beta-D-manno-Heptose 7-phosphate (R05645, EC 5.3.1.28). Catalysed by D-sedoheptulose 7-phosphate isomerase: PFX98_12550.
D-glycero-beta-D-manno-Heptose 1,7-bisphosphate => D-glycero-beta-D-manno-Heptose 1-phosphate. D-glycero-beta-D-manno-Heptose 1,7-bisphosphate + H2O <=> D-glycero-beta-D-manno-Heptose 1-phosphate + Orthophosphate (R05647, EC 3.1.3.82). Catalysed by D-glycero-D-manno-heptose 1,7-bisphosphate phosphatase: gmhB.
D-Mannose 6-phosphate <=> D-Mannose 1-phosphate (R01818, EC 5.4.2.8). Catalysed by phosphomannomutase: PFX98_19000.
GDP-mannose => GDP-4-dehydro-6-deoxy-D-mannose. GDP-mannose <=> GDP-4-dehydro-6-deoxy-D-mannose + H2O (R00888, EC 4.2.1.47). Catalysed by GDPmannose 4,6-dehydratase: gmd (PFX98_14015).
UDP-2-acetamido-2,6-dideoxy-beta-L-talose <=> UDP-N-acetyl-beta-L-fucosamine (R10676, EC 5.1.3.28). Catalysed by UDP-N-acetyl-L-fucosamine synthase: wecB (PFX98_13695).
N-Acetylmuramic acid 6-phosphate => N-Acetylmuramate. N-Acetylmuramic acid 6-phosphate + H2O <=> N-Acetylmuramate + Orthophosphate (R11785, EC 3.1.3.105). Catalysed by N-acetyl-D-muramate 6-phosphate phosphatase: gph (PFX98_17810).
dTDP-4-oxo-6-deoxy-D-glucose => dTDP-4-amino-4,6-dideoxy-D-galactose. dTDP-4-amino-4,6-dideoxy-D-galactose + 2-Oxoglutarate <=> dTDP-4-oxo-6-deoxy-D-glucose + L-Glutamate (R04438, EC 2.6.1.59). Catalysed by dTDP-4-amino-4,6-dideoxygalactose transaminase: rffA (PFX98_20860).
D-Glucose 1-phosphate => UDP-glucose. UTP + D-Glucose 1-phosphate <=> Diphosphate + UDP-glucose (R00289, EC 2.7.7.9). Catalysed by UTP--glucose-1-phosphate uridylyltransferase: galU (PFX98_18265).
UDP-N-acetyl-alpha-D-glucosamine <=> UDP-N-acetyl-D-mannosamine (R00420, EC 5.1.3.14). Catalysed by UDP-N-acetylglucosamine 2-epimerase (non-hydrolysing): wecB (PFX98_14065).
alpha-D-Glucose 6-phosphate <=> D-Fructose 6-phosphate (R13199, EC 5.3.1.9). Catalysed by glucose-6-phosphate isomerase: pgi (PFX98_12935).

The pathway described above: Biosynthesis of nucleotide sugars - Paucibacter sediminis
KEGG pathway pais01250
Class: Pathway map

Modules complete in this genome
CMP-KDO biosynthesis, ribulose-5P => CMP-KDO (M00063)
dTDP-L-Rha biosynthesis, Glc-1P => dTDP-L-Rha (M00793)
UDP-GlcNAc biosynthesis, prokaryotes, Fru-6P => UDP-GlcNAc (M00909)
UDP-MurNAc biosynthesis, Fru-6P => UDP-MurNAc (M00995)
UDP-MurNAc biosynthesis, anhMurNAc => UDP-MurNAc (M00996)
GDP-Man biosynthesis, Fru-6P => GDP-Man (M01000)
